One subsystem of 1163741.3 (emmamglass/PATHGENN), a genome-scale metabolic model of Helicobacter pylori Shi169: 44 reactions.
The model file names no subsystems; reactions are grouped by the subsystem or pathway that their identifiers have in BiGG, VMH, KEGG or MetaCyc, so a group may be only a fragment of its pathway.

- Phosphate [extracellular] ⇌ ATP [cytosol] + ADP [cytosol] + Phosphate [cytosol]. ADP:ATP exchange, no gene assigned.
- Dethiobiotin [extracellular] ⇌ Dethiobiotin [cytosol]. Transport of dethiobiotin, mitochondrial, no gene assigned.
- L-met-L-ala [extracellular] ⇌ L-met-L-ala [cytosol]. Dipeptide transport (met-ala), no gene assigned.
- Tetrathionate [extracellular] + methymenaquinol 7 [extracellular] ⇌ methylmenaquinone 7 [cytosol] + 2 H2S2O3 [cytosol]. Tetrathionate Reductase, no gene assigned.
- Menaquinol 8 [extracellular] + Tetrathionate [extracellular] ⇌ Menaquinone 8 [cytosol] + 2 H2S2O3 [cytosol]. Tetrathionate Reductase, no gene assigned.
- Manganese(IV) oxide [extracellular] + 2 H+ [extracellular] + methymenaquinol 7 [extracellular] ⇌ Mn2+ [cytosol] + 2 H2O [cytosol] + methylmenaquinone 7 [cytosol]. Manganese oxide reductase, no gene assigned.
- Mn2+ [extracellular] + H+ [extracellular] ⇌ Mn2+ [cytosol] + H+ [cytosol]. manganese transport in via proton symport (EC 2.A.55.-.-), no gene assigned.
- 2 Co3+ [extracellular] + methymenaquinol 7 [extracellular] ⇌ 2 H+ [cytosol] + 2 Co2+ [cytosol] + methylmenaquinone 7 [cytosol]. Co(III) Reductase: S. oneidensis, no gene assigned.
- H+ [extracellular] + Co2+ [extracellular] ⇌ H+ [cytosol] + Co2+ [cytosol]. cobalt (Co+2) transport out via proton antiport (periplasm), no gene assigned.
- CoproporphyrinogenIII [extracellular] ⇌ CoproporphyrinogenIII [cytosol]. -, no gene assigned.
- 2 H+ [extracellular] + 2 L-Histidine [extracellular] ⇌ 2 H+ [cytosol] + 2 L-Histidine [cytosol]. Cotransport of L-histidine and H+, no gene assigned.
- 3 ADP [cytosol] + 3 Phosphate [extracellular] + 14 H+ [extracellular] ⇌ 3 H2O [cytosol] + 3 ATP [cytosol] + 11 H+ [cytosol]. Light_rxn_2, no gene assigned.
- 2 H+ [extracellular] + K+ [extracellular] ⇌ K+ [cytosol] + 2 H+ [cytosol]. electrogenic potassium:proton antiport, no gene assigned.
- TPP [extracellular] ⇌ TPP [cytosol]. Mitochondrial thiamine pyrophosphate carrier 1, no gene assigned.
- 3MOP [extracellular] ⇌ 3MOP [cytosol]. 3Mop Reversible Trasport, no gene assigned.
- Mg [extracellular] + 2 H+ [extracellular] ⇌ 2 H+ [cytosol] + Mg [cytosol]. magnesium (Mg+2) transport in/out via proton antiport (periplasm), no gene assigned.
- 4MOP [extracellular] ⇌ 4MOP [cytosol]. Transport of 4-methyl-2-oxopentanoate, mitochondrial, no gene assigned.
- Nitrite [extracellular] ⇌ Nitrite [cytosol]. nitrite transport via diffusion (extracellular to periplasm), no gene assigned.
- 2 Cl- [extracellular] + H+ [extracellular] ⇌ H+ [cytosol] + 2 Cl- [cytosol]. Chloride/Proton Antiport, no gene assigned.
- gly-L-asn [extracellular] ⇌ gly-L-asn [cytosol]. Dipeptide transport (gly-asn), no gene assigned.
- H+ [extracellular] ⇌ NADH [cytosol] + H+ [cytosol]. Nadh Transport, Glyoxysome, no gene assigned.
- Ca2+ [extracellular] + Na+ [extracellular] ⇌ Ca2+ [cytosol] + Na+ [cytosol]. calcium / sodium antiporter (1:1), no gene assigned.
- Glycerophosphoglycerol [extracellular] ⇌ Glycerophosphoglycerol [cytosol]. glycerophoglycerol transport via diffusion (extracellular to periplasm), no gene assigned.
- H+ [extracellular] + Nitrite [extracellular] + 3 Menaquinol 8 [extracellular] → 2 H2O [cytosol] + NH3 [cytosol] + 3 Menaquinone 8 [cytosol]. Nitrite reductase (Menaquinol-8), no gene assigned.
- L-Proline [extracellular] ⇌ L-Proline [cytosol]. L-proline transport via diffusion (extracellular to periplasm), no gene assigned.
- 2 L-Phenylalanine [extracellular] + 2 H+ [extracellular] ⇌ 2 L-Phenylalanine [cytosol] + 2 H+ [cytosol]. Cotransport of L-phenylalanine and H+, no gene assigned.
- L-Isoleucine [extracellular] ⇌ L-Isoleucine [cytosol]. L-isoleucine transport via diffusion (extracellular to periplasm), no gene assigned.
- 2 H+ [extracellular] + 2 L-Cysteine [extracellular] ⇌ 2 H+ [cytosol] + 2 L-Cysteine [cytosol]. Cotransport of L-cysteine and H+, no gene assigned.
- L-Glutamate [extracellular] + L-Aspartate [extracellular] ⇌ L-Glutamate [cytosol] + L-Aspartate [cytosol]. aspartate-glutamate peroxisomal shuttle, no gene assigned.
- D-Glucose [extracellular] + Phosphoenolpyruvate [cytosol] → Pyruvate [cytosol] + D-glucose-6-phosphate [cytosol]. D-Glucose Transport Via Pep:Pyr Pts, no gene assigned.
- 2 L-Alanine [extracellular] + 2 H+ [extracellular] ⇌ 2 L-Alanine [cytosol] + 2 H+ [cytosol]. Cotransport of L-alanine and H+, no gene assigned.
- 2 L-Methionine [extracellular] + 2 H+ [extracellular] ⇌ 2 L-Methionine [cytosol] + 2 H+ [cytosol]. Cotransport of L-methionine and H+, no gene assigned.
- L-Lysine [extracellular] ⇌ L-Lysine [cytosol]. L-lysine transport via diffusion (extracellular to periplasm), no gene assigned.
- L-Tryptophan [extracellular] ⇌ L-Tryptophan [cytosol]. tryptophan uptake, no gene assigned.
- 2 H+ [extracellular] + 2 L-Leucine [extracellular] ⇌ 2 H+ [cytosol] + 2 L-Leucine [cytosol]. Cotransport of L-leucine and H+, no gene assigned.
- L-Arginine [extracellular] + L-Glutamine [extracellular] ⇌ L-Arginine [cytosol] + L-Glutamine [cytosol]. sodium independent glutamine/arginine exchange, no gene assigned.
- 2 Glycine [extracellular] + 2 H+ [extracellular] ⇌ 2 Glycine [cytosol] + 2 H+ [cytosol]. Cotransport of L-glycine and H+, no gene assigned.
- 2 L-Serine [extracellular] + 2 H+ [extracellular] ⇌ 2 L-Serine [cytosol] + 2 H+ [cytosol]. Cotransport of L-serine and H+, no gene assigned.
- L-Valine [extracellular] ⇌ L-Valine [cytosol]. Trans-Rxnbwi-115362.Ce.Maizeexp.Val_Val, no gene assigned.
- L-Tyrosine [extracellular] ⇌ L-Tyrosine [cytosol]. L-tyrosine transport via diffusion (extracellular to periplasm), no gene assigned.
- O2 [extracellular] ⇌ O2 [cytosol]. Trans-Rxnavi-26568.Ce, no gene assigned.
- O2 [extracellular] + 4 H+ [extracellular] + 4 Fe2+ [extracellular] ⇌ 2 H2O [cytosol] + 4 fe3 [cytosol]. Ferric Iron Updtake (Oxidizing), Plasma Membrane, no gene assigned.
- L-Asparagine [extracellular] ⇌ L-Asparagine [cytosol]. Trans-Rxnbwi-115362.Ce.Maizeexp.Asn_Asn, no gene assigned.
- H+ [extracellular] + L-Threonine [extracellular] ⇌ H+ [cytosol] + L-Threonine [cytosol]. Trans-Rxnbwi-115637.Ce.Maizeexp.Thr_Thr, no gene assigned.

Subsystem: Transport